# Integrated stress response (ISR) signaling pathway - Wolbachia endosymbiont of Carposina sasakii
KEGG pathway wec04156
Organism: Wolbachia endosymbiont of Carposina sasakii (Prokaryotes > Bacteria > Alphaproteobacteria > Wolbachia)
Genes are placed on KEGG's reference pathway by orthology. The organism may not use every step.
Class: Cellular Processes > Cell growth and death

## Genes
  htpG (wCauA_03160): molecular chaperone HtpG [K04079]
  wCauA_00410: tRNA-Met [K14230]
  wCauA_04570: tRNA-Met [K14230]
  wCauA_06695: tRNA-Met [K14230]
  dnaK (wCauA_06770): molecular chaperone DnaK [K04043]
  groL (wCauA_04270): chaperonin GroEL [K04077; EC 5.6.1.7]
